AGORA2 Pseudoalteromonas arctica A 37 1 2: Tetrahydrobiopterin metabolism
Organism: Pseudoalteromonas arctica A 37 1 2
4 reactions and 4 genes.
Reactions are grouped by the subsystem they have in other AGORA2 strains.

reaction | equation | compartment | EC | gene rule | PMID
GTP Cyclohydrolase I | GTP + Water => 7,8-dihydroneopterin 3-triphosphate(4-) + Formate + proton | cytoplasm | 3.5.4.16 | folE or folE2 | -
Tetrahydrobiopterin-4A-Carbinolamine Dehydratase | 4a-hydroxytetrahydrobiopterin => 6,7-dihydrobiopterin + Water | cytoplasm | - | PARC_RS05360 | -
6, 7-Dihydropteridine Reductase | 6,7-dihydrobiopterin + proton + Nicotinamide adenine dinucleotide - reduced => Nicotinamide adenine dinucleotide + 5,6,7,8-tetrahydrobiopterin | cytoplasm | 1.5.1.34 | PARC_RS06545 | -
NADPH:6, 7-Dihydropteridine Oxidoreductase Ec:1.5.1.34 | 6,7-dihydrobiopterin + proton + Nicotinamide adenine dinucleotide phosphate - reduced => Nicotinamide adenine dinucleotide phosphate + 5,6,7,8-tetrahydrobiopterin | cytoplasm | - | PARC_RS06545 | -